One subsystem of EMBL GEMs Helicobacter trogontum ATCC 700114, a genome-scale metabolic model of Helicobacter trogontum ATCC 700114: 13 reactions and 13 genes.
The model file names no subsystems; reactions are grouped by the subsystem or pathway that their identifiers have in BiGG, VMH, KEGG or MetaCyc, so a group may be only a fragment of its pathway.

- L-Aspartate + ATP <-> 4-Phospho-L-aspartate + ADP in the cytosol. Aspartate kinase (EC 2.7.2.4), encoded by WP_034344948.1.
- L-Aspartate 4-semialdehyde + Nicotinamide adenine dinucleotide phosphate + Phosphate <-> 4-Phospho-L-aspartate + H+ + Nicotinamide adenine dinucleotide phosphate - reduced in the cytosol. Aspartate-semialdehyde dehydrogenase (EC 1.2.1.11), encoded by WP_034344899.1.
- L-Allo-threonine + Nicotinamide adenine dinucleotide phosphate <-> L-2-Amino-3-oxobutanoate + H+ + Nicotinamide adenine dinucleotide phosphate - reduced in the cytosol. L-allo-threonine dehydrogenase (EC 1.1.1.381), encoded by WP_034320012.1.
- L-Homoserine + Nicotinamide adenine dinucleotide phosphate <-> L-Aspartate 4-semialdehyde + H+ + Nicotinamide adenine dinucleotide phosphate - reduced in the cytosol. Homoserine dehydrogenase (NADPH) (EC 1.1.1.3), encoded by WP_034344973.1.
- L-Aspartate 4-semialdehyde + Pyruvate -> 2,3-Dihydrodipicolinate + H+ + 2 H2O in the cytosol. Dihydrodipicolinate synthase, encoded by WP_034344635.1.
- 2,3-Dihydrodipicolinate + H+ + Nicotinamide adenine dinucleotide phosphate - reduced -> Nicotinamide adenine dinucleotide phosphate + 2,3,4,5-Tetrahydrodipicolinate in the cytosol. Dihydrodipicolinate reductase (NADPH) (EC 1.3.1.26), encoded by WP_034345549.1.
- H2O + Succinyl-CoA + 2,3,4,5-Tetrahydrodipicolinate -> Coenzyme A + N-Succinyl-2-L-amino-6-oxoheptanedioate in the cytosol. Tetrahydrodipicolinate succinylase (EC 2.3.1.117), encoded by WP_052096552.1.
- 2-Oxoglutarate + N-Succinyl-LL-2,6-diaminoheptanedioate <-> L-Glutamate + N-Succinyl-2-L-amino-6-oxoheptanedioate in the cytosol. Succinyldiaminopimelate transaminase (EC 2.6.1.17), encoded by WP_034346011.1.
- ATP + L-Homoserine -> ADP + H+ + O-Phospho-L-homoserine in the cytosol. Homoserine kinase (EC 2.7.1.39), encoded by WP_034346513.1.
- H2O + O-Phospho-L-homoserine -> Phosphate + L-Threonine in the cytosol. Threonine synthase (EC 4.2.3.1), encoded by WP_034344219.1.
- H2O + N-Succinyl-LL-2,6-diaminoheptanedioate -> LL-2,6-Diaminoheptanedioate + Succinate in the cytosol. Succinyl-diaminopimelate desuccinylase (EC 3.5.1.18), encoded by WP_034347510.1.
- LL-2,6-Diaminoheptanedioate <-> Meso-2,6-Diaminoheptanedioate in the cytosol. Diaminopimelate epimerase (EC 5.1.1.7), encoded by WP_034346463.1.
- Meso-2,6-Diaminoheptanedioate + H+ -> CO2 + L-Lysine in the cytosol. Diaminopimelate decarboxylase (EC 4.1.1.20), encoded by WP_034346179.1.

Subsystem: Threonine and Lysine Metabolism